Thiamine metabolism in Bacteroides intestinalis (metagenomic species pangenome msp_0008)
Subsystem of Gut microbiome atlas model msp_0008, a genome-scale metabolic model of Bacteroides intestinalis (metagenomic species pangenome msp_0008). It holds 12 reactions.
The model file names no subsystems; reactions are grouped by the subsystem or pathway that their identifiers have in BiGG, VMH, KEGG or MetaCyc, so a group may be only a fragment of its pathway.

1. ATP:4-amino-5-hydroxymethyl-2-methylpyrimidine 5-phosphotransferase (rxn02484), EC 2.7.1.49
   ATP + Toxopyrimidine → ADP + 4-Amino-5-phosphomethyl-2-methylpyrimidine  (cytosol)

2. ATP:4-amino-2-methyl-5-phosphomethylpyrimidine phosphotransferase (rxn03108), EC 2.7.4.7
   ATP + 4-Amino-5-phosphomethyl-2-methylpyrimidine ⇌ ADP + 4-Amino-2-methyl-5-diphosphomethylpyrimidine  (cytosol)

3. 2-Methyl-4-amino-5-hydroxymethylpyrimidine-diphosphate:4-methyl-5- (rxn02305), EC 2.5.1.3
   H+ + 4-Methyl-5--2-phosphoethyl-thiazole + 4-Amino-2-methyl-5-diphosphomethylpyrimidine ⇌ PPi + Thiamine phosphate  (cytosol)

4. ATP:thiamin-phosphate phosphotransferase (rxn00438), EC 2.7.4.16
   ATP + Thiamine phosphate ⇌ ADP + TPP  (cytosol)

5. Thiamin diphosphate phosphohydrolase (rxn00436), EC 3.6.1.15
   H2O + TPP → Phosphate + H+ + Thiamine phosphate  (cytosol)

6. thiamin phosphatase, extracellular (rxn01539), EC 3.1.3.-, 3.1.3.2
   H2O + Thiamine phosphate → Phosphate + H+ + Thiamin  (cytosol)

7. ATP:thiamin pyrophosphotransferase (rxn00440), EC 2.7.6.2
   ATP + Thiamin → AMP + TPP  (cytosol)

8. ATP:thiamin pyrophosphotransferase (rxn00437), EC 2.7.4.15, 2.7.6.2
   ATP + TPP ⇌ ADP + Thiamin triphosphate  (cytosol)

9. ATP:4-methyl-5-(2-hydroxyethyl)-thiazole 2-phosphotransferase (rxn03075), EC 2.7.1.50
   ATP + 4-Methyl-5--2-hydroxyethyl-thiazole → ADP + 4-Methyl-5--2-phosphoethyl-thiazole  (cytosol)

10. 1-Deoxy-D-xylulose-5-phosphate pyruvate-lyase (carboxylating) (rxn03909), EC 2.2.1.7
   Pyruvate + H+ + Glyceraldehyde3-phosphate → CO2 + 1-deoxy-D-xylulose5-phosphate  (cytosol)

11. L-cysteine:[ThiI] sulfurtransferase (rxn07292), EC 2.8.1.7
   L-Cysteine + C15811 ⇌ L-Alanine + C15812  (cytosol)

12. glycine oxidase (rxn07295), EC 1.4.3.19
   Glycine → 3 H+ + Iminoglycine  (cytosol)